Cardiolipin Biosynthesis CL(10:0/a-13:0/i-17:0/22:0) (SMP0179524)

Organism: Homo sapiens
Category: Metabolite Pathway / Metabolic

Summary:
Cardiolipin (CL) is an important component of the inner mitochondrial membrane where it constitutes about 20% of the total lipid composition. It is essential for the optimal function of numerous enzymes that are involved in mitochondrial energy metabolism (Wikipedia). Cardiolipin biosynthesis occurs mainly in the mitochondria, but there also exists an alternative synthesis route for CDP-diacylglycerol that takes place in the endoplasmic reticulum. This second route may supplement this pathway. All membrane-localized enzymes are coloured dark green in the image. First, dihydroxyacetone phosphate (or glycerone phosphate) from glycolysis is used by the cytosolic enzyme glycerol-3-phosphate dehydrogenase [NAD(+)] to synthesize sn-glycerol 3-phosphate. Second, the mitochondrial outer membrane enzyme glycerol-3-phosphate acyltransferase esterifies an acyl-group to the sn-1 position of sn-glycerol 3-phosphate to form 1-acyl-sn-glycerol 3-phosphate (lysophosphatidic acid or LPA). Third, the enzyme 1-acyl-sn-glycerol-3-phosphate acyltransferase converts LPA into phosphatidic acid (PA or 1,2-diacyl-sn-glycerol 3-phosphate) by esterifying an acyl-group to the sn-2 position of the glycerol backbone. PA is then transferred to the inner mitochondrial membrane to continue cardiolipin synthesis. Fourth, magnesium-dependent phosphatidate cytidylyltransferase catalyzes the conversion of PA into CDP-diacylglycerol. Fifth, CDP-diacylglycerol--glycerol-3-phosphate 3-phosphatidyltransferase synthesizes phosphatidylglycerophosphate (PGP). Sixth, phosphatidylglycerophosphatase and protein-tyrosine phosphatase dephosphorylates PGP to form phosphatidylglycerol (PG). Last, cardiolipin synthase catalyzes the synthesis of cardiolipin by transferring a phosphatidyl group from a second CDP-diacylglycerol to PG. It requires a divalent metal cation cofactor.

References:
PMID 16678169, PMID 21173190, PMID 22409430, PMID 16460752, PMID 24549054, PMID 7772607, PMID 14702039, PMID 17974005